Citric Acid Cycle in Rubrobacter xylanophilus DSM 9941
Subsystem of EMBL GEMs Rubrobacter xylanophilus DSM 9941, a genome-scale metabolic model of Rubrobacter xylanophilus DSM 9941. It holds 9 reactions and 14 genes.
The model file names no subsystems; reactions are grouped by the subsystem or pathway that their identifiers have in BiGG, VMH, KEGG or MetaCyc, so a group may be only a fragment of its pathway.

1. Oxoglutarate dehydrogenase (dihydrolipoamide S-succinyltransferase) (AKGDb), EC 2.3.1.61
   CoA + S Succinyldihydrolipoamide => Succinyl-CoA + Dihydrolipoamide  (cytosol)
   Genes: WP_011565460.1 or WP_011565964.1

2. Succinyl-CoA synthetase (ADP-forming) (SUCOAS), EC 6.2.1.5
   ATP + CoA + Succinate <=> ADP + Phosphate + Succinyl-CoA  (cytosol)
   Genes: WP_011564256.1 and WP_011564257.1

3. Fumarase (FUM), EC 4.2.1.2
   Fumarate + H2O <=> L-Malate  (cytosol)
   Genes: WP_011565787.1 or (WP_011565672.1 and WP_011565673.1)

4. Malate dehydrogenase (MDH), EC 1.1.1.37
   L-Malate + NAD+ <=> H+ + NADH + Oxaloacetate  (cytosol)
   Genes: WP_011564271.1

5. Citrate synthase (CS), EC 2.3.3.3
   Acetyl-CoA + H2O + Oxaloacetate => Citrate + CoA + H+  (cytosol)
   Genes: WP_011564654.1 or WP_011565483.1 or WP_083760065.1

6. Aconitase (ACONT), EC 4.2.1.3
   Citrate <=> Isocitrate  (cytosol)
   Genes: WP_011563607.1 or WP_011565745.1

7. Aconitase (half-reaction B, Isocitrate hydro-lyase) (ACONTb), EC 4.2.1.3
   Cis-Aconitate + H2O <=> Isocitrate  (cytosol)
   Genes: WP_011563607.1 or WP_011565745.1

8. Aconitase (half-reaction A, Citrate hydro-lyase) (ACONTa), EC 4.2.1.3
   Citrate <=> Cis-Aconitate + H2O  (cytosol)
   Genes: WP_011563607.1 or WP_011565745.1

9. 2 oxoglutarate decarboxylase (OXGDC), EC 4.1.1.71
   2-Oxoglutarate + H+ => CO2 + Succinic semialdehyde  (cytosol)
   Genes: WP_011565816.1

Genes: WP_011563607.1, WP_011565745.1, WP_011565460.1, WP_011565964.1, WP_011564654.1, WP_011565483.1, WP_083760065.1, WP_011565787.1, WP_011565672.1, WP_011565673.1, WP_011564271.1, WP_011565816.1, WP_011564256.1, WP_011564257.1